One subsystem of Alcanivorax-pacificus (paromita98/RECONSTRUCTION-OF-GENOME-SCALE-METABOLIC-MODEL), a genome-scale metabolic model of Isoalcanivorax pacificus: 9 reactions and 2 genes.

reaction | equation | compartment | EC | gene rule | PMID
NAD+ phosphohydrolase | H2O + NAD => 2 H+ + AMP + Nicotinamide ribonucleotide | cytosol | 3.6.1.23, 3.6.1.9, 3.6.1.19 | NZ_CP004387_1_87064_86627 | -
ATP:nicotinamide-nucleotide adenylyltransferase | ATP + Nicotinamide ribonucleotide <=> PPi + NAD | cytosol | 2.7.7.18 | - | -
Nicotinamide amidohydrolase | H2O + Nicotinamide => NH3 + Niacin | cytosol | 3.5.1.19 | - | -
Nicotinate D-ribonucleotide:diphosphate phosphoribosyltransferase | PRPP + Niacin => PPi + Nicotinate ribonucleotide | cytosol | 6.3.4.21, 2.4.2.11 | - | -
ATP:nicotinamide-nucleotide adenylyltransferase | ATP + Nicotinate ribonucleotide <=> PPi + Deamido-NAD | cytosol | 2.7.7.18 | - | -
deamido-NAD+:ammonia ligase (AMP-forming) | NH3 + ATP + Deamido-NAD => PPi + 2 H+ + NAD + AMP | cytosol | 6.3.5.1 | NZ_CP004387_1_697360_698970 | -
Deamido-NAD+:L-glutamine amido-ligase (AMP-forming) | H2O + ATP + L-Glutamine + Deamido-NAD => PPi + 2 H+ + NAD + L-Glutamate + AMP | cytosol | 6.3.5.1 | NZ_CP004387_1_697360_698970 | -
Deamino-NAD+ nucleotidohydrolase | H2O + Deamido-NAD => 2 H+ + AMP + Nicotinate ribonucleotide | cytosol | 3.6.1.23, 3.6.1.9, 3.6.1.19 | NZ_CP004387_1_87064_86627 | -
nicotinic acid mononucleotide pyrophosphorylase | H2O + ATP + PRPP + Niacin => PPi + Phosphate + H+ + ADP + Nicotinate ribonucleotide | cytosol | 6.3.4.21, 2.4.2.11 | - | -

Genes: NZ_CP004387_1_87064_86627, NZ_CP004387_1_697360_698970

Subsystem: NAD salvage pathway I (PNC VI cycle)